SRR9220221.asm1 (Gibbons-Lab/2021_microbiome_course_data): ATP-driven transport
Organism: an organism or community that the file does not name
13 reactions and 17 genes.
The model file names no subsystems; reactions are grouped by the subsystem or pathway that their identifiers have in BiGG, VMH, KEGG or MetaCyc, so a group may be only a fragment of its pathway.

1. L-arginine transport via ABC system, EC 3.6.3.21
   L-Arginine [extracellular space] + ATP [cytosol] + H2O [cytosol] → ADP [cytosol] + L-Arginine [cytosol] + H+ [cytosol] + Phosphate [cytosol]
   Genes: k141_208_177 or k141_230_73 or k141_237_97 or k141_237_98 or (k141_230_72 and k141_230_73) or (k141_230_71 and k141_230_73 and k141_237_98)

2. L-asparagine transport via ABC system
   L-Asparagine [extracellular space] + ATP [cytosol] + H2O [cytosol] → ADP [cytosol] + L-Asparagine [cytosol] + H+ [cytosol] + Phosphate [cytosol]
   Genes: k141_208_177 or k141_230_73 or k141_237_97 or k141_237_98

3. Glycine transport via ABC system
   ATP [cytosol] + Glycine [extracellular space] + H2O [cytosol] → ADP [cytosol] + Glycine [cytosol] + H+ [cytosol] + Phosphate [cytosol]
   Genes: k141_208_177 or k141_230_73 or k141_237_97 or k141_237_98

4. L-lysine transport via ABC system, EC 3.6.3.21
   ATP [cytosol] + H2O [cytosol] + L-Lysine [extracellular space] → ADP [cytosol] + H+ [cytosol] + L-Lysine [cytosol] + Phosphate [cytosol]
   Genes: k141_208_177 or k141_230_73 or k141_237_97 or k141_237_98

5. NAabc
   ATP [cytosol] + H2O [cytosol] + Sodium [extracellular space] → ADP [cytosol] + H+ [cytosol] + Sodium [cytosol] + Phosphate [cytosol]
   Genes: k141_230_87

6. NO3abc
   ATP [cytosol] + H2O [cytosol] + Nitrate [extracellular space] → ADP [cytosol] + H+ [cytosol] + Nitrate [cytosol] + Phosphate [cytosol]
   Genes: k141_208_177 or k141_214_21

7. PHEabc
   ATP [cytosol] + H2O [cytosol] + L-Phenylalanine [extracellular space] → ADP [cytosol] + H+ [cytosol] + L-Phenylalanine [cytosol] + Phosphate [cytosol]
   Genes: k141_208_177 or k141_230_73 or k141_237_97 or k141_237_98

8. PPATabc
   ATP [cytosol] + H2O [cytosol] + Phosphonate [extracellular space] → ADP [cytosol] + H+ [cytosol] + Phosphate [cytosol] + Phosphonate [cytosol]
   Genes: k141_81_35 or k141_81_36

9. Raffinose transport via ABC system (import)
   ATP [cytosol] + H2O [cytosol] + Raffinose [extracellular space] → ADP [cytosol] + H+ [cytosol] + Phosphate [cytosol] + Raffinose [cytosol]
   Genes: k141_222_10 and k141_222_8 and k141_222_9

10. L-serine transport via ABC system
   ATP [cytosol] + H2O [cytosol] + L-Serine [extracellular space] → ADP [cytosol] + H+ [cytosol] + Phosphate [cytosol] + L-Serine [cytosol]
   Genes: k141_208_177 or k141_230_73 or k141_237_97 or k141_237_98

11. L-threonine transport via ABC system
   ATP [cytosol] + H2O [cytosol] + L-Threonine [extracellular space] → ADP [cytosol] + H+ [cytosol] + Phosphate [cytosol] + L-Threonine [cytosol]
   Genes: k141_208_177 or k141_230_73 or k141_237_97 or k141_237_98 or (k141_145_113 and k141_145_114 and k141_145_115 and k141_145_116)

12. TRPabc
   ATP [cytosol] + H2O [cytosol] + L-Tryptophan [extracellular space] → ADP [cytosol] + H+ [cytosol] + Phosphate [cytosol] + L-Tryptophan [cytosol]
   Genes: k141_208_177 or k141_230_73 or k141_237_97 or k141_237_98

13. TYRabc
   ATP [cytosol] + H2O [cytosol] + L-Tyrosine [extracellular space] → ADP [cytosol] + H+ [cytosol] + Phosphate [cytosol] + L-Tyrosine [cytosol]
   Genes: k141_208_177 or k141_230_73 or k141_237_97 or k141_237_98

Genes: k141_208_177, k141_230_73, k141_237_97, k141_237_98, k141_230_72, k141_230_71, k141_230_87, k141_214_21, k141_81_35, k141_81_36, k141_222_10, k141_222_8, k141_222_9, k141_145_113, k141_145_114, k141_145_115, k141_145_116